# Cardiolipin Biosynthesis CL(11:0/i-16:0/18:2(9Z,11Z)/a-25:0) (SMP0262607)

Organism: Mus musculus
Category: Metabolite Pathway / Metabolic

## Description
Cardiolipin (CL) is an important component of the inner mitochondrial membrane where it constitutes about 20% of the total lipid composition. It is essential for the optimal function of numerous enzymes that are involved in mitochondrial energy metabolism (Wikipedia). Cardiolipin biosynthesis occurs mainly in the mitochondria, but there also exists an alternative synthesis route for CDP-diacylglycerol that takes place in the endoplasmic reticulum. This second route may supplement this pathway. All membrane-localized enzymes are coloured dark green in the image. First, dihydroxyacetone phosphate (or glycerone phosphate) from glycolysis is used by the cytosolic enzyme glycerol-3-phosphate dehydrogenase [NAD(+)] to synthesize sn-glycerol 3-phosphate. Second, the mitochondrial outer membrane enzyme glycerol-3-phosphate acyltransferase esterifies an acyl-group to the sn-1 position of sn-glycerol 3-phosphate to form 1-acyl-sn-glycerol 3-phosphate (lysophosphatidic acid or LPA). Third, the enzyme 1-acyl-sn-glycerol-3-phosphate acyltransferase converts LPA into phosphatidic acid (PA or 1,2-diacyl-sn-glycerol 3-phosphate) by esterifying an acyl-group to the sn-2 position of the glycerol backbone. PA is then transferred to the inner mitochondrial membrane to continue cardiolipin synthesis. Fourth, magnesium-dependent phosphatidate cytidylyltransferase catalyzes the conversion of PA into CDP-diacylglycerol. Fifth, CDP-diacylglycerol--glycerol-3-phosphate 3-phosphatidyltransferase synthesizes phosphatidylglycerophosphate (PGP). Sixth, phosphatidylglycerophosphatase and protein-tyrosine phosphatase dephosphorylates PGP to form phosphatidylglycerol (PG). Last, cardiolipin synthase catalyzes the synthesis of cardiolipin by transferring a phosphatidyl group from a second CDP-diacylglycerol to PG. It requires a divalent metal cation cofactor.

## References
PMID 3027100, PMID 3755721, PMID 3015943, PMID 1721057, PMID 16682971, PMID 16141072